Gut microbiome atlas model msp_0540: Terpenoid backbone biosynthesis
Organism: [Clostridium] sp. CAG:448 (metagenomic species pangenome msp_0540)
17 reactions.
The model file names no subsystems; reactions are grouped by the subsystem or pathway that their identifiers have in BiGG, VMH, KEGG or MetaCyc, so a group may be only a fragment of its pathway.

1. (R)-Mevalonate:NAD+ oxidoreductase (CoA-acetylating) (rxn01500), EC 1.1.1.88
   2 NAD + CoA + Mevalonic acid <-> 2 NADH + 2 H+ + HMG-CoA  (cytosol)

2. ATP:(R)-5-phosphomevalonate phosphotransferase (rxn02322), EC 2.7.4.2
   ATP + 5-phosphomevalonate <-> ADP + 5-diphosphomevalonate  (cytosol)

3. ATP:(R)-5-diphosphomevalonate carboxy-lyase (dehydrating) (rxn00829), EC 4.1.1.33
   ATP + 5-diphosphomevalonate -> ADP + Phosphate + CO2 + Isopentenyldiphosphate  (cytosol)

4. Isopentenyl-diphosphate delta3-delta2-isomerase (rxn00830), EC 5.3.3.2
   Isopentenyldiphosphate <-> DMAPP  (cytosol)

5. Dimethylallyl-diphosphate:isopentenyl-diphosphate (rxn01213), EC 2.5.1.1, 2.5.1.10, 2.5.1.29
   Isopentenyldiphosphate + DMAPP -> PPi + Geranyldiphosphate  (cytosol)

6. Geranyl-diphosphate:isopentenyl-diphosphate geranyltrans-transferase (rxn01466), EC 2.5.1.1, 2.5.1.10, 2.5.1.29
   Isopentenyldiphosphate + Geranyldiphosphate -> PPi + Farnesyldiphosphate  (cytosol)

7. trans,trans-Farnesyl-diphosphate:isopentenyl-diphosphate (rxn01486), EC 2.5.1.29
   Isopentenyldiphosphate + Farnesyldiphosphate -> PPi + Geranylgeranyl diphosphate  (cytosol)

8. rxn01487, EC 1.3.1.83
   3 NADPH + 3 H+ + Geranylgeranyl diphosphate -> 3 NADP + Phytyl diphosphate  (cytosol)

9. Hexaprenyl-pyrophosphate-synthase (rxn13477), EC 2.5.1.83
   3 Isopentenyldiphosphate + Farnesyldiphosphate -> 3 PPi + all-trans-Hexaprenyl diphosphate  (cytosol)

10. di-trans,poly-cis-Decaprenyl-diphosphate:isopentenyl-diphosphate (rxn04308), EC 2.5.1.31
   7 Isopentenyldiphosphate + trans,trans,cis-Geranylgeranyl diphosphate -> 7 PPi + Bactoprenyl diphosphate  (cytosol)

11. CTP: 2-C-Methyl-D-erythritol 4-phosphate cytidylyltransferase (rxn03907), EC 2.7.7.60
   CTP + 2-C-methyl-D-erythritol4-phosphate <-> PPi + 4--cytidine5-diphospho-2-C-methyl-D-erythritol  (cytosol)

12. ATP: 4-(Cytidine 5'-diphospho)-2-C-methyl-D-erythritol (rxn03908), EC 2.7.1.148
   ATP + 4--cytidine5-diphospho-2-C-methyl-D-erythritol <-> ADP + 2-phospho-4--cytidine5-diphospho-2-C-methyl-D-erythritol  (cytosol)

13. 2-Phospho-4-(cytidine 5'-diphospho)-2-C-methyl-D-erythritol (rxn03910), EC 4.6.1.12
   CMP + 2-C-methyl-D-erythritol2-4-cyclodiphosphate -> 2-phospho-4--cytidine5-diphospho-2-C-methyl-D-erythritol  (cytosol)

14. 1-Deoxy-D-xylulose-5-phosphate isomeroreductase (rxn03958), EC 1.1.1.267
   NADP + 2-C-methyl-D-erythritol4-phosphate <-> NADPH + H+ + 1-deoxy-D-xylulose5-phosphate  (cytosol)

15. (E)-4-hydroxy-3-methylbut-2-en-1-yl-diphosphate:oxidized ferredoxinoxidoreductase (hydrating) (rxn14070), EC 1.17.7.1
   2-C-methyl-D-erythritol2-4-cyclodiphosphate + 2 Reducedferredoxin <-> H2O + 1-Hydroxy-2-methyl-2-butenyl 4-diphosphate + 2 Oxidizedferredoxin  (cytosol)

16. isopentenyl-diphosphate:NAD(P)+ oxidoreductase (rxn04113), EC 1.17.1.2
   NADPH + H+ + 1-Hydroxy-2-methyl-2-butenyl 4-diphosphate -> H2O + NADP + Isopentenyldiphosphate  (cytosol)

17. 1-hydroxy-2-methyl-2-(E)-butenyl 4-diphosphate reductase (dmpp) (rxn08352), EC 1.17.1.2
   NADH + H+ + 1-Hydroxy-2-methyl-2-butenyl 4-diphosphate -> H2O + NAD + DMAPP  (cytosol)